BA (cumbof/muODE): folate transformations I
Organism: an organism or community that the file does not name
8 reactions and 5 genes.

1. 5-Methyltetrahydrofolate:L-homocysteine S-methyltransferase (rxn00693_c0), EC 2.1.1.13
   Homocysteine + 5-Methyltetrahydrofolate → L-Methionine + Tetrahydrofolate  (cytosol)
   KEGG R00946; MetaNetX MNXR101481

2. Formate:tetrahydrofolate ligase (ADP-forming) (rxn00690_c0), EC 6.3.4.3
   ATP + Formate + Tetrahydrofolate → Phosphate + ADP + 10-Formyltetrahydrofolate  (cytosol)
   Genes: AP009256_1_178
   KEGG R00943; MetaNetX MNXR99672

3. 5,10-Methenyltetrahydrofolate 5-hydrolase(decyclizing) (rxn01211_c0), EC 3.5.4.9
   H2O + 5-10-Methenyltetrahydrofolate ⇌ H+ + 10-Formyltetrahydrofolate  (cytosol)
   Genes: AP009256_1_694
   KEGG R01655; MetaNetX MNXR101748

4. 5,10-Methylenetetrahydrofolate:glycine hydroxymethyltransferase (rxn00692_c0), EC 2.1.2.1
   H2O + Glycine + 5-10-Methylenetetrahydrofolate ⇌ L-Serine + Tetrahydrofolate  (cytosol)
   Genes: AP009256_1_939
   KEGG R00945; MetaNetX MNXR100142

5. 5,10-methylenetetrahydromethanopterin:glycine hydroxymethyltransferase (rxn15964_c0), EC 2.1.2.1
   L-Serine + H4MPT → H2O + Glycine + 5,10-Methylenetetrahydromethanopterin  (cytosol)
   Genes: AP009256_1_939 Closed in the default model.

6. glycine synthase (rxn00908_c0), EC 1.8.1.4
   NAD + Glycine + Tetrahydrofolate → CO2 + NADH + NH3 + 5-10-Methylenetetrahydrofolate  (cytosol)
   Genes: AP009256_1_982
   KEGG R01221; MetaNetX MNXR100330

7. 5,10-methylenetetrahydrofolate:NADP+ oxidoreductase (rxn00907_c0), EC 1.5.1.5
   NADP + 5-10-Methylenetetrahydrofolate ⇌ NADPH + 5-10-Methenyltetrahydrofolate  (cytosol)
   Genes: AP009256_1_694
   KEGG R01220; MetaNetX MNXR101749

8. 5-methyltetrahydropteroyltri-L-glutamate:L-selenohomocysteine Se-methyltransferase (rxn16206_c0), EC 2.1.1.14
   5-Methyltetrahydropteroyltri-L-glutamate + Selenohomocysteine ⇌ Tetrahydropteroyltri-L-glutamate + Selenomethionine  (cytosol)
   Genes: AP009256_1_782